One subsystem of Cecum.out.p_ctg.gfa.seq.fa.len.circular.fa.152 (ParkinsonLab/ChickenGIT_modeling), a genome-scale metabolic model of an organism or community that the file does not name: 8 reactions and 7 genes.

reaction | equation | compartment | EC | gene rule | PMID
hydrogen-carbonate:L-glutamine amido-ligase (ADP-forming, carbamate-phosphorylating) | H2O + 2 ATP + L-Glutamine + H2CO3 -> 2 H+ + 2 ADP + Phosphate + Carbamoylphosphate + L-Glutamate | cytosol | 6.3.5.5, 2.7.2.9 | Cecum_out_p_ctg_gfa_seq_fa_len_circular__419617_420648 and Cecum_out_p_ctg_gfa_seq_fa_len_circular__420671_423850 | -
Carbamoyl-phosphate:L-aspartate carbamoyltransferase | Carbamoylphosphate + L-Aspartate <-> H+ + Phosphate + N-Carbamoyl-L-aspartate | cytosol | 2.1.3.2 | Cecum_out_p_ctg_gfa_seq_fa_len_circular__688171_687257 | -
(S)-Dihydroorotate amidohydrolase | H2O + S-Dihydroorotate <-> H+ + N-Carbamoyl-L-aspartate | cytosol | 3.5.2.3 | Cecum_out_p_ctg_gfa_seq_fa_len_circular__687245_686007 | -
(S)-dihydroorotate:NAD+ oxidoreductase | NAD + S-Dihydroorotate -> H+ + NADH + Orotate | cytosol | 1.3.1.14 | Cecum_out_p_ctg_gfa_seq_fa_len_circular__682693_681800 | -
Orotidine-5'-phosphate:diphosphate phospho-alpha-D-ribosyl-transferase | PRPP + Orotate -> H+ + PPi + Orotidylic acid | cytosol | 2.4.2.10 | Cecum_out_p_ctg_gfa_seq_fa_len_circular__681704_681060 | -
orotidine-5'-phosphate carboxy-lyase (UMP-forming) | H+ + Orotidylic acid -> CO2 + UMP | cytosol | 4.1.1.23 | Cecum_out_p_ctg_gfa_seq_fa_len_circular__685956_685081 | -
rxn07456 | 2 ATP + NH3 + H2CO3 -> 2 H+ + 2 ADP + Phosphate + Carbamoylphosphate | cytosol | 6.3.5.5, 2.7.2.9 | Cecum_out_p_ctg_gfa_seq_fa_len_circular__419617_420648 and Cecum_out_p_ctg_gfa_seq_fa_len_circular__420671_423850 | -
5-fluorouridine monophosphate:diphosphate phospho-alpha-D-ribosyl-transferase | PRPP + 5-FU -> PPi + 5-Fluorouridine monophosphate | cytosol | 2.4.2.10 | Cecum_out_p_ctg_gfa_seq_fa_len_circular__681704_681060 | -

Genes: Cecum_out_p_ctg_gfa_seq_fa_len_circular__419617_420648, Cecum_out_p_ctg_gfa_seq_fa_len_circular__420671_423850, Cecum_out_p_ctg_gfa_seq_fa_len_circular__685956_685081, Cecum_out_p_ctg_gfa_seq_fa_len_circular__688171_687257, Cecum_out_p_ctg_gfa_seq_fa_len_circular__682693_681800, Cecum_out_p_ctg_gfa_seq_fa_len_circular__681704_681060, Cecum_out_p_ctg_gfa_seq_fa_len_circular__687245_686007

Subsystem: UMP biosynthesis III